Cardiolipin Biosynthesis CL(a-13:0/i-13:0/18:2(9Z,11Z)/21:0) (PW448101)

Organism: Mus musculus
Category: Metabolic
Propagated by homology from PW386322

Summary
Cardiolipin (CL) is an important component of the inner mitochondrial membrane where it constitutes about 20% of the total lipid composition. It is essential for the optimal function of numerous enzymes that are involved in mitochondrial energy metabolism (Wikipedia). Cardiolipin biosynthesis occurs mainly in the mitochondria, but there also exists an alternative synthesis route for CDP-diacylglycerol that takes place in the endoplasmic reticulum. This second route may supplement this pathway. All membrane-localized enzymes are coloured dark green in the image. First, dihydroxyacetone phosphate (or glycerone phosphate) from glycolysis is used by the cytosolic enzyme glycerol-3-phosphate dehydrogenase [NAD(+)] to synthesize sn-glycerol 3-phosphate. Second, the mitochondrial outer membrane enzyme glycerol-3-phosphate acyltransferase esterifies an acyl-group to the sn-1 position of sn-glycerol 3-phosphate to form 1-acyl-sn-glycerol 3-phosphate (lysophosphatidic acid or LPA). Third, the enzyme 1-acyl-sn-glycerol-3-phosphate acyltransferase converts LPA into phosphatidic acid (PA or 1,2-diacyl-sn-glycerol 3-phosphate) by esterifying an acyl-group to the sn-2 position of the glycerol backbone. PA is then transferred to the inner mitochondrial membrane to continue cardiolipin synthesis. Fourth, magnesium-dependent phosphatidate cytidylyltransferase catalyzes the conversion of PA into CDP-diacylglycerol. Fifth, CDP-diacylglycerol--glycerol-3-phosphate 3-phosphatidyltransferase synthesizes phosphatidylglycerophosphate (PGP). Sixth, phosphatidylglycerophosphatase and protein-tyrosine phosphatase dephosphorylates PGP to form phosphatidylglycerol (PG). Last, cardiolipin synthase catalyzes the synthesis of cardiolipin by transferring a phosphatidyl group from a second CDP-diacylglycerol to PG. It requires a divalent metal cation cofactor.

Reactions among these elements
1. Dihydroxyacetone phosphate + NADH => Glycerol 3-phosphate + NAD; catalysed by Glycerol-3-phosphate dehydrogenase [NAD(+)], cytoplasmic (Gpd1)
2. Anteisotridecanoyl-CoA + Glycerol 3-phosphate => Coenzyme A + LysoPA(a-13:0/0:0); catalysed by Glycerol-3-phosphate acyltransferase
3. LysoPA(a-13:0/0:0) + Isotridecanoyl-CoA => PA(a-13:0/i-13:0) + Coenzyme A; catalysed by 1-Acyl-sn-glycerol-3-phosphate acyltransferase epsilon
4. Cytidine triphosphate + PA(a-13:0/i-13:0) => Pyrophosphate + CDP-DG(a-13:0/i-13:0); catalysed by Phosphatidate cytidylyltransferase 2
5. CDP-DG(a-13:0/i-13:0) + Glycerol 3-phosphate => PGP(a-13:0/i-13:0) + Cytidine monophosphate; catalysed by CDP-diacylglycerol--glycerol-3-phosphate 3-phosphatidyltransferase, mitochondrial

Proteins
Glycerol-3-phosphate dehydrogenase [NAD(+)], cytoplasmic (Gpd1, P13707); Glycerol-3-phosphate dehydrogenase [NAD(+)], cytoplasmic (Gpd1, Q5DTS5); 1-Acyl-sn-glycerol-3-phosphate acyltransferase epsilon (Agpat5, Q9D1E8); 1-acyl-sn-glycerol-3-phosphate acyltransferase epsilon (Agpat5, Q8CGN6); Phosphatidate cytidylyltransferase 2 (Cds2, Q99L43); Phosphatidate cytidylyltransferase 2 (Cds2, Q6NSU1); CDP-diacylglycerol--glycerol-3-phosphate 3-phosphatidyltransferase, mitochondrial (Pgs1, Q8BHF7); CDP-diacylglycerol--glycerol-3-phosphate 3-phosphatidyltransferase, mitochondrial (Pgs1, Q8R4R7); Phosphatidylglycerophosphatase and protein-tyrosine phosphatase 1 (Ptpmt1, Q66GT5); Phosphatidylglycerophosphatase and protein-tyrosine phosphatase 1 (Ptpmt1, Q9D622); Glycerol-3-phosphate acyltransferase; Cardiolipin synthase

Genes in the diagram
Gpam, Crls1

Metabolites
Anteisotridecanoyl-CoA; CDP-DG(a-13:0/i-13:0); Coenzyme A; Cytidine monophosphate; Cytidine triphosphate; Dihydroxyacetone phosphate; Glycerol 3-phosphate; Hydrogen Ion; Isotridecanoyl-CoA; LysoPA(a-13:0/0:0); NAD; NADH; PA(a-13:0/i-13:0); PG(16:0/16:0); PGP(a-13:0/i-13:0); Phosphate; Pyrophosphate; Water